One subsystem of H. lacustris v0.0.1 (asaldivar93/haematococcus_lacustris), a genome-scale metabolic model of an organism or community that the file does not name: 12 reactions.

1. spectral decomposition of solar light measured from Earth's surface
   photon (380 to 750 nm, visible spectrum) [extracellular] → 4.26984e-05 photon (281 to 306 nm, UVB) [cytoplasm] + 0.0882531 photon (406 to 454 nm, indigo/blue) [thylakoid] + 0.187391 photon (378 to 482 nm, violet/blue) [thylakoid] + 0.114958 photon (417 to 472 nm, indigo/blue) [chloroplast] + 0.185664 photon (608 to 666 nm, orange/red) [chloroplast] + 0.0836165 photon (659 to 684 nm, red) [thylakoid] + 0.0944049 photon (662 to 691 nm, red) [thylakoid] + 0.19581 Photon (451 to 526 nm, blue/green) [chloroplast]

2. spectral decomposition of solar light measured from outer space
   photon (380 to 750 nm, visible spectrum) [extracellular] → 0.00912663 photon (281 to 306 nm, UVB) [cytoplasm] + 0.107054 photon (406 to 454 nm, indigo/blue) [thylakoid] + 0.224062 photon (378 to 482 nm, violet/blue) [thylakoid] + 0.133592 photon (417 to 472 nm, indigo/blue) [chloroplast] + 0.171752 photon (608 to 666 nm, orange/red) [chloroplast] + 0.0728979 photon (659 to 684 nm, red) [thylakoid] + 0.0843155 photon (662 to 691 nm, red) [thylakoid] + 0.20968 Photon (451 to 526 nm, blue/green) [chloroplast]

3. spectral decomposition of 60W incandescent light bulb
   photon (380 to 750 nm, visible spectrum) [extracellular] → 1.65225e-05 photon (281 to 306 nm, UVB) [cytoplasm] + 0.00999388 photon (406 to 454 nm, indigo/blue) [thylakoid] + 0.0246023 photon (378 to 482 nm, violet/blue) [thylakoid] + 0.0162762 photon (417 to 472 nm, indigo/blue) [chloroplast] + 0.229913 photon (608 to 666 nm, orange/red) [chloroplast] + 0.127541 photon (659 to 684 nm, red) [thylakoid] + 0.152917 photon (662 to 691 nm, red) [thylakoid] + 0.053691 Photon (451 to 526 nm, blue/green) [chloroplast]

4. spectral decomposition of 18W warm white fluorescent light bulb
   photon (380 to 750 nm, visible spectrum) [extracellular] → 0.0226083 photon (281 to 306 nm, UVB) [cytoplasm] + 0.152956 photon (406 to 454 nm, indigo/blue) [thylakoid] + 0.231224 photon (378 to 482 nm, violet/blue) [thylakoid] + 0.152106 photon (417 to 472 nm, indigo/blue) [chloroplast] + 0.159332 photon (608 to 666 nm, orange/red) [chloroplast] + 0.0351273 photon (659 to 684 nm, red) [thylakoid] + 0.037872 photon (662 to 691 nm, red) [thylakoid] + 0.11038 Photon (451 to 526 nm, blue/green) [chloroplast]

5. spectral decomposition of 215W cool white fluorescent light bulb
   photon (380 to 750 nm, visible spectrum) [extracellular] → 9.86916e-05 photon (281 to 306 nm, UVB) [cytoplasm] + 0.0979155 photon (406 to 454 nm, indigo/blue) [thylakoid] + 0.15074 photon (378 to 482 nm, violet/blue) [thylakoid] + 0.107797 photon (417 to 472 nm, indigo/blue) [chloroplast] + 0.194659 photon (608 to 666 nm, orange/red) [chloroplast] + 0.0307226 photon (659 to 684 nm, red) [thylakoid] + 0.0313578 photon (662 to 691 nm, red) [thylakoid] + 0.11138 Photon (451 to 526 nm, blue/green) [chloroplast]

6. spectral decomposition of metal halide lamp
   photon (380 to 750 nm, visible spectrum) [extracellular] → 0.12093 photon (406 to 454 nm, indigo/blue) [thylakoid] + 0.191655 photon (378 to 482 nm, violet/blue) [thylakoid] + 0.134004 photon (417 to 472 nm, indigo/blue) [chloroplast] + 0.119049 photon (608 to 666 nm, orange/red) [chloroplast] + 0.0401929 photon (659 to 684 nm, red) [thylakoid] + 0.0452113 photon (662 to 691 nm, red) [thylakoid] + 0.119084 Photon (451 to 526 nm, blue/green) [chloroplast]

7. spectral decomposition of high pressure sodium lamp
   photon (380 to 750 nm, visible spectrum) [extracellular] → 0.0151965 photon (406 to 454 nm, indigo/blue) [thylakoid] + 0.0328055 photon (378 to 482 nm, violet/blue) [thylakoid] + 0.02772 photon (417 to 472 nm, indigo/blue) [chloroplast] + 0.242893 photon (608 to 666 nm, orange/red) [chloroplast] + 0.0514568 photon (659 to 684 nm, red) [thylakoid] + 0.0536969 photon (662 to 691 nm, red) [thylakoid] + 0.058194 Photon (451 to 526 nm, blue/green) [chloroplast]

8. spectral decomposition of growth room
   photon (380 to 750 nm, visible spectrum) [extracellular] → 4.11266e-05 photon (281 to 306 nm, UVB) [cytoplasm] + 0.0754123 photon (406 to 454 nm, indigo/blue) [thylakoid] + 0.117406 photon (378 to 482 nm, violet/blue) [thylakoid] + 0.0830332 photon (417 to 472 nm, indigo/blue) [chloroplast] + 0.20333 photon (608 to 666 nm, orange/red) [chloroplast] + 0.0570026 photon (659 to 684 nm, red) [thylakoid] + 0.0643077 photon (662 to 691 nm, red) [thylakoid] + 0.094128 Photon (451 to 526 nm, blue/green) [chloroplast]

9. spectral decomposition of white LED
   photon (380 to 750 nm, visible spectrum) [extracellular] → 0.000222204 photon (281 to 306 nm, UVB) [cytoplasm] + 0.00711767 photon (406 to 454 nm, indigo/blue) [thylakoid] + 0.0459156 photon (378 to 482 nm, violet/blue) [thylakoid] + 0.0273521 photon (417 to 472 nm, indigo/blue) [chloroplast] + 0.256809 photon (608 to 666 nm, orange/red) [chloroplast] + 0.0703213 photon (659 to 684 nm, red) [thylakoid] + 0.0753153 photon (662 to 691 nm, red) [thylakoid] + 0.15185 Photon (451 to 526 nm, blue/green) [chloroplast]

10. spectral decomposition of red LED array (653nm)
   photon (380 to 750 nm, visible spectrum) [extracellular] → 0.870291 photon (608 to 666 nm, orange/red) [chloroplast] + 0.274325 photon (659 to 684 nm, red) [thylakoid] + 0.195494 photon (662 to 691 nm, red) [thylakoid]

11. spectral decomposition of red LED (674nm)
   photon (380 to 750 nm, visible spectrum) [extracellular] → 0.265728 photon (608 to 666 nm, orange/red) [chloroplast] + 0.660147 photon (659 to 684 nm, red) [thylakoid] + 0.725321 photon (662 to 691 nm, red) [thylakoid]

12. spectral decomposition of an optimized LED for growth
   photon (380 to 750 nm, visible spectrum) [extracellular] → 0.220794 photon (608 to 666 nm, orange/red) [chloroplast] + 0.638343 photon (659 to 684 nm, red) [thylakoid] + 0.733622 photon (662 to 691 nm, red) [thylakoid]

Subsystem: G_Spectral decomposition